Pyrimidine synthesis in Staphylococcus aureus subsp aureus M809
Subsystem of AGORA2 Staphylococcus aureus subsp aureus M809, a genome-scale metabolic model of Staphylococcus aureus subsp aureus M809, version 2.01. It holds 23 reactions and 14 genes.

1. Carbamoyl-Phosphate Synthase (Glutamine-Hydrolysing), EC 6.3.5.5
   2 ATP + L-glutamine + H2O + Bicarbonate => 2 ADP + Carbamoyl phosphate + L-glutamate + 2 H+ + phosphate  (cytosol)
   Genes: 585157.3.794_4.peg or 585157.3.795_1.peg
   Rhea 18636; KEGG R00575; MetaNetX MNXR96485

2. aspartate carbamoyltransferase, EC 2.1.3.2
   L-aspartate + Carbamoyl phosphate => N-Carbamoyl-L-aspartate + H+ + phosphate  (cytosol)
   Genes: 585157.3.792_5.peg
   Rhea 20016; KEGG R01397; MetaNetX MNXR96080

3. Dihydroorotase, EC 3.5.2.3
   (S)-dihydroorotate + H2O <=> N-Carbamoyl-L-aspartate + H+  (cytosol)
   Genes: 585157.3.793_6.peg
   Rhea 24299; KEGG R01993; MetaNetX MNXR97428

4. CTP Synthase (Glutamine), EC 6.3.4.2
   ATP + L-glutamine + H2O + UTP => ADP + CTP + L-glutamate + 2 H+ + phosphate  (cytosol)
   Genes: 585157.3.1795_19.peg
   Rhea 26429; KEGG R00573; MetaNetX MNXR96945

5. dihydoorotic acid dehydrogenase (quinone8), EC 1.3.5.2
   (S)-dihydroorotate + Ubiquinone-8 => Orotate + Ubiquinol-8  (cytosol)
   Genes: 585157.3.2270_12.peg
   MetaNetX MNXR68704

6. Orotidine-5-phosphate pyrophosphate phosphoribosyltransferase, EC 2.4.2.10
   Orotate + 5-Phospho-alpha-D-ribose 1-diphosphate => Orotidine 5-phosphate + Diphosphate  (cytosol)
   Genes: 585157.3.797_13.peg
   MetaNetX MNXR69599

7. Orotidine-5-Phosphate Decarboxylase, EC 4.1.1.23
   H+ + Orotidine 5-phosphate => CO2 + UMP  (cytosol)
   Genes: 585157.3.796_14.peg
   Rhea 11599; KEGG R00965; MetaNetX MNXR102190

8. dihydroorotic acid (menaquinone-8), EC 1.3.5.2
   (S)-dihydroorotate + Menaquinone 8 => Menaquinol 8 + Orotate  (cytosol)
   Genes: 585157.3.2270_12.peg
   MetaNetX MNXR26702

9. Uridine Kinase (ATP:Uridine), EC 2.7.1.213, 2.7.1.48
   ATP + Uridine => ADP + H+ + UMP  (cytosol)
   Genes: SAZG_RS11955
   KEGG R00964; MetaNetX MNXR105162

10. cytidine kinase (dCTP:Cytidine), EC 2.7.1.48
   Cytidine + dCTP => CMP + dCDP + H+  (cytosol)
   Genes: SAZG_RS11955
   MetaNetX MNXR73903

11. cytidine kinase (dUTP:Cytidine), EC 2.7.1.48
   Cytidine + dUTP => CMP + dUDP + H+  (cytosol)
   Genes: SAZG_RS11955
   MetaNetX MNXR73904

12. cytidine kinase (dATP:Cytidine), EC 2.7.1.48
   Cytidine + dATP => CMP + dADP + H+  (cytosol)
   Genes: SAZG_RS11955
   MetaNetX MNXR59265

13. cytidine kinase (dGTP:Cytidine), EC 2.7.1.48
   Cytidine + dGTP => CMP + dGDP + H+  (cytosol)
   Genes: SAZG_RS11955
   MetaNetX MNXR73843

14. cytidine kinase (dTTP:Cytidine), EC 2.7.1.48
   Cytidine + dTTP => CMP + dTDP + H+  (cytosol)
   Genes: SAZG_RS11955
   MetaNetX MNXR73844

15. uridine kinase (GTP:Uridine), EC 2.7.1.48
   GTP + Uridine => GDP + H+ + UMP  (cytosol)
   Genes: SAZG_RS11955
   KEGG R00968; MetaNetX MNXR105163

16. uridine kinase (ITP:Uridine), EC 2.7.1.48
   ITP(3-) + Uridine => H+ + IDP(3-) + UMP  (cytosol)
   Genes: SAZG_RS11955
   KEGG R00970; MetaNetX MNXR105164

17. uridine kinase (UTP:Uridine), EC 2.7.1.48
   Uridine + UTP => H+ + UDP + UMP  (cytosol)
   Genes: SAZG_RS11955
   MetaNetX MNXR73712

18. uridine kinase (dCTP:Uridine), EC 2.7.1.48
   dCTP + Uridine => dCDP + H+ + UMP  (cytosol)
   Genes: SAZG_RS11955
   MetaNetX MNXR73895

19. uridine kinase (dUTP:Uridine), EC 2.7.1.48
   dUTP + Uridine => dUDP + H+ + UMP  (cytosol)
   Genes: SAZG_RS11955
   MetaNetX MNXR73896

20. uridine kinase (dATP:Uridine), EC 2.7.1.48
   dATP + Uridine => dADP + H+ + UMP  (cytosol)
   Genes: SAZG_RS11955
   MetaNetX MNXR59266

21. uridine kinase (dGTP:Uridine), EC 2.7.1.48
   dGTP + Uridine => dGDP + H+ + UMP  (cytosol)
   Genes: SAZG_RS11955
   MetaNetX MNXR73814

22. uridine kinase (dTTP:Uridine), EC 2.7.1.48
   dTTP + Uridine => dTDP + H+ + UMP  (cytosol)
   Genes: SAZG_RS11955
   MetaNetX MNXR73845

23. yUMP synthetase, EC 4.2.1.70
   alpha-D-Ribose 5-phosphate + uracil <=> H2O + Pseudouridine 5-phosphate  (cytosol)
   Genes: (SAZG_RS09700 and SAZG_RS14605) or (SAZG_RS09340 and unknown genes and SAZG_RS12605 and SAZG_RS11380 and unknown gene)
   MetaNetX MNXR70083

Genes: 585157.3.792_5.peg, 585157.3.794_4.peg, 585157.3.795_1.peg, 585157.3.1795_19.peg, 585157.3.2270_12.peg, 585157.3.793_6.peg, 585157.3.796_14.peg, 585157.3.797_13.peg, SAZG_RS11955, SAZG_RS09700, SAZG_RS14605, SAZG_RS09340, SAZG_RS12605, SAZG_RS11380